SGB_006 (petemeng/metagenomics-best-practices): TCA cycle VII (acetate-producers)
Organism: an organism or community that the file does not name
29 reactions and 16 genes.

- O2 + L-Malate => H2O2 + Oxaloacetate in the cytosol. (S)-Malate:oxygen oxidoreductase (EC 1.1.5.4), no gene assigned.
- H2O + Acetyl-CoA + Oxaloacetate => H+ + CoA + Citrate in the cytosol. acetyl-CoA:oxaloacetate C-acetyltransferase (thioester-hydrolysing) (EC 2.3.3.3, 2.3.3.16, 2.3.3.1), encoded by SGB_006__k141_11221_2 or SGB_006__k141_8502_3.
- Citrate <=> Isocitrate in the cytosol. citrate hydroxymutase (EC 4.2.1.3), encoded by SGB_006__k141_23660_2.
- NADP + Isocitrate => CO2 + NADPH + 2-Oxoglutarate in the cytosol. Isocitrate:NADP+ oxidoreductase (decarboxylating) (EC 1.1.1.42), encoded by SGB_006__k141_14919_2 or SGB_006__k141_4345_6.
- H+ + CO2 + Succinyl-CoA + 2 Reducedferredoxin <=> CoA + 2-Oxoglutarate + 2 Oxidizedferredoxin in the cytosol. 2-oxoglutarate synthase (EC 1.2.7.3), no gene assigned.
- NADP + Isocitrate <=> H+ + NADPH + Oxalosuccinate in the cytosol. Isocitrate:NADP+ oxidoreductase (decarboxylating) (EC 1.1.1.42), encoded by SGB_006__k141_14919_2 or SGB_006__k141_4345_6.
- H+ + Oxalosuccinate => CO2 + 2-Oxoglutarate in the cytosol. oxalosuccinate carboxy-lyase (2-oxoglutarate-forming) (EC 1.1.1.42), encoded by SGB_006__k141_14919_2 or SGB_006__k141_4345_6.
- NADP + D-threo-Isocitric acid <=> H+ + NADPH + Oxalosuccinate in the cytosol. Isocitrate:NADP+ oxidoreductase (EC 1.1.1.42), encoded by SGB_006__k141_14919_2 or SGB_006__k141_4345_6.
- NADP + D-erythro-Isocitric acid <=> H+ + NADPH + Oxalosuccinate in the cytosol. Isocitrate:NADP+ oxidoreductase (EC 1.1.1.42), encoded by SGB_006__k141_14919_2 or SGB_006__k141_4345_6.
- Isocitrate <=> H2O + cis-Aconitate in the cytosol. isocitrate hydro-lyase (cis-aconitate-forming) (EC 4.2.1.3), encoded by SGB_006__k141_23660_2.
- Citrate <=> H2O + cis-Aconitate in the cytosol. citrate hydro-lyase (cis-aconitate-forming) (EC 4.2.1.3), encoded by SGB_006__k141_23660_2.
- D-threo-Isocitric acid <=> H2O + cis-Aconitate in the cytosol. isocitrate hydro-lyase (cis-aconitate-forming) (EC 4.2.1.3), encoded by SGB_006__k141_23660_2.
- D-erythro-Isocitric acid <=> H2O + cis-Aconitate in the cytosol. isocitrate hydro-lyase (cis-aconitate-forming) (EC 4.2.1.3), encoded by SGB_006__k141_23660_2.
- Citrate <=> D-threo-Isocitric acid in the cytosol. citrate hydroxymutase (EC 4.2.1.3), encoded by SGB_006__k141_23660_2.
- NADP + D-threo-Isocitric acid => CO2 + NADPH + 2-Oxoglutarate in the cytosol. Isocitrate:NADP+ oxidoreductase (decarboxylating) (EC 1.1.1.42), encoded by SGB_006__k141_14919_2 or SGB_006__k141_4345_6.
- Citrate <=> D-erythro-Isocitric acid in the cytosol. citrate hydroxymutase (EC 4.2.1.3), encoded by SGB_006__k141_23660_2.
- NADP + D-erythro-Isocitric acid => CO2 + NADPH + 2-Oxoglutarate in the cytosol. Isocitrate:NADP+ oxidoreductase (decarboxylating) (EC 1.1.1.42), encoded by SGB_006__k141_14919_2 or SGB_006__k141_4345_6.
- L-Malate <=> H2O + Fumarate in the cytosol. (S)-malate hydro-lyase (fumarate-forming) (EC 4.2.1.2), encoded by SGB_006__k141_39659_13 or SGB_006__k141_5049_6 or SGB_006__k141_6402_3.
- Fumarate + Menaquinol 8 => Succinate + Menaquinone 8 in the cytosol. fumarate reductase (EC 1.3.5.1), encoded by SGB_006__k141_1187_10 or SGB_006__k141_39659_10 or SGB_006__k141_39659_9 or SGB_006__k141_45674_4 or SGB_006__k141_49845_2 or SGB_006__k141_54626_13 or SGB_006__k141_8502_6.
- Succinate + Ubiquinone-8 => Fumarate + Ubiquinol-8 in the cytosol. fumarate reductase complex (i.e. FRD, involved in anaerobic respiration, repressed in aerobic respiration) (EC 1.3.5.1), encoded by SGB_006__k141_1187_10 or SGB_006__k141_39659_10 or SGB_006__k141_39659_9 or SGB_006__k141_45674_4 or SGB_006__k141_49845_2 or SGB_006__k141_54626_13 or SGB_006__k141_8502_6.
- Fumarate + 2-Demethylmenaquinol 8 => Succinate + 2-Demethylmenaquinone 8 in the cytosol. fumarate reductase (EC 1.3.5.1), encoded by SGB_006__k141_1187_10 or SGB_006__k141_39659_10 or SGB_006__k141_39659_9 or SGB_006__k141_45674_4 or SGB_006__k141_49845_2 or SGB_006__k141_54626_13 or SGB_006__k141_8502_6.
- Succinate + Ubiquinone-6 => Fumarate + Ubiquinol-6 in the cytosol. Succinic dehydrogenase (EC 1.3.5.1), encoded by SGB_006__k141_1187_10 or SGB_006__k141_39659_10 or SGB_006__k141_39659_9 or SGB_006__k141_45674_4 or SGB_006__k141_49845_2 or SGB_006__k141_54626_13 or SGB_006__k141_8502_6.
- Fumarate + Menaquinol6 => Succinate + Menaquinone6 in the cytosol. fumarate reductase (EC 1.3.5.1), encoded by SGB_006__k141_1187_10 or SGB_006__k141_39659_10 or SGB_006__k141_39659_9 or SGB_006__k141_45674_4 or SGB_006__k141_49845_2 or SGB_006__k141_54626_13 or SGB_006__k141_8502_6.
- Fumarate [cytosol] + mql7 [extracellular space] <=> Succinate [cytosol] + Menaquinone 7 [extracellular space]. succinate dehydrogenase (menaquinol 7:0 proton) (EC 1.3.5.1), encoded by SGB_006__k141_1187_10 or SGB_006__k141_39659_10 or SGB_006__k141_39659_9 or SGB_006__k141_45674_4 or SGB_006__k141_49845_2 or SGB_006__k141_54626_13 or SGB_006__k141_8502_6.
- Acetyl-CoA + Succinate <=> Acetate + Succinyl-CoA in the cytosol. RXN-8807 (EC 2.8.3.18), encoded by SGB_006__k141_53107_2.
- L-Malate + Menaquinone6 => Oxaloacetate + Menaquinol6 in the cytosol. MDH4 (EC 1.1.5.4), no gene assigned.
- Fumarate [cytosol] + methymenaquinol 7 [extracellular space] => Succinate [cytosol] + methylmenaquinone 7 [extracellular space]. succinate dehydrogenase (methylmenaquinol 7: 0proton) (EC 1.3.5.1), encoded by SGB_006__k141_1187_10 or SGB_006__k141_39659_10 or SGB_006__k141_39659_9 or SGB_006__k141_45674_4 or SGB_006__k141_49845_2 or SGB_006__k141_54626_13 or SGB_006__k141_8502_6.
- L-Malate + Menaquinone 8 => Oxaloacetate + Menaquinol 8 in the cytosol. Malate dehydrogenase (menaquinone 8 as acceptor) (EC 1.1.5.4), no gene assigned.
- L-Malate + Ubiquinone-8 => Oxaloacetate + Ubiquinol-8 in the cytosol. FAD-dependent malate dehydrogenase (EC 1.1.5.4), no gene assigned.

Genes: SGB_006__k141_14919_2, SGB_006__k141_4345_6, SGB_006__k141_11221_2, SGB_006__k141_8502_3, SGB_006__k141_39659_13, SGB_006__k141_5049_6, SGB_006__k141_6402_3, SGB_006__k141_23660_2, SGB_006__k141_1187_10, SGB_006__k141_39659_10, SGB_006__k141_39659_9, SGB_006__k141_45674_4, SGB_006__k141_49845_2, SGB_006__k141_54626_13, SGB_006__k141_8502_6, SGB_006__k141_53107_2